Skeletal Muscle ['T3(81400)'] (ACabbia/tissueModels-distance), a genome-scale metabolic model of an organism or community that the file does not name: subsystems with one or two reactions
The model file names no subsystems; reactions are grouped by the subsystem or pathway that their identifiers have in BiGG, VMH, KEGG or MetaCyc, so a group may be only a fragment of its pathway.

1. 4-Nitrophenol Sulfotransferase
   4-nitrophenolate + 3'-phosphonato-5'-adenylyl sulfate(4-) → 4-nitrophenyl hydrogen sulfate + H+ + adenosine 3',5'-bismonophosphate(4-)  (cytoplasm)
   Genes: HGNC:11453 or HGNC:11454 or HGNC:11455
Subsystem: CYP Metabolism

1. acetyl-CoA C-acetyltransferase, EC 2.3.1.9
   2 acetyl-CoA(4-) ⇌ acetoacetyl-CoA(4-) + coenzyme A(4-)  (cytoplasm)
   Genes: HGNC:94
2. acetyl-CoA carboxylase, EC 6.4.1.2
   acetyl-CoA(4-) + ATP(4-) + hydrogencarbonate → ADP(3-) + H+ + malonyl-CoA(5-) + phosphate  (cytoplasm)
   Genes: HGNC:84 or HGNC:84 or (HGNC:84 and HGNC:85) or (HGNC:84 and HGNC:85) or HGNC:84 or (HGNC:85 and HGNC:84) or (HGNC:84 and HGNC:85) or HGNC:84 or (HGNC:84 and HGNC:85) or HGNC:84
Subsystem: Membrane Lipid Metabolism

1. N-acetylglucosamine kinase, EC 2.7.1.59
   aldehydo-N-acetyl-D-glucosamine + ATP(4-) → N-acetyl-D-glucosamine 6-phosphate(2-) + ADP(3-) + H+  (cytoplasm)
   Genes: HGNC:17174
Subsystem: Murein Recycling

1. phosphoacetylglucosamine mutase, EC 5.4.2.3
   N-acetyl-D-glucosamine 6-phosphate(2-) ⇌ 2-acetamido-2-deoxy-D-glucopyranose 1-phosphate  (cytoplasm)
   Genes: HGNC:8907
2. UDP-N-acetylglucosamine 4-epimerase, EC 5.1.3.2, 5.1.3.7
   UDP-N-acetyl-alpha-D-glucosamine(2-) ⇌ UDP-N-acetyl-D-galactosamine(2-)  (cytoplasm)
   Genes: HGNC:4116
Subsystem: Aminosugars metabolism

1. acid phosphatase (FMN)
   FMN(3-) + H2O → phosphate + riboflavin  (cytoplasm)
   Genes: HGNC:122 or HGNC:124 or HGNC:125 or HGNC:29609
Subsystem: Vitamin B2 metabolism

1. Heme oxygenase 1, EC 1.14.99.3
   5 H+ + 3 NADPH(4-) + 3 dioxygen + ferroheme b → biliverdin(2-) + carbon monoxide + iron(2+) + 3 H2O + 3 NADP(3-)  (cytoplasm)
   Genes: HGNC:5013 or HGNC:5014
2. Nad(p)h biliverdin reductase, EC 1.3.1.24
   biliverdin(2-) + H+ + NADPH(4-) → bilirubin(2-) + NADP(3-)  (cytoplasm)
   Genes: HGNC:1062 or HGNC:1063
Subsystem: Heme Degradation

1. CTP synthase (NH3), EC 6.3.4.2
   ATP(4-) + ammonium + UTP(4-) → ADP(3-) + CTP(4-) + 2 H+ + phosphate  (cytoplasm)
   Genes: HGNC:2519 or HGNC:2520
Subsystem: Nucleotide Metabolism

1. cysteine oxidase, EC 1.13.11.20
   L-cysteine + dioxygen → 3-sulfino-L-alanine(1-) + 2 H+  (cytoplasm)
   Genes: HGNC:1795
2. taurine transport (sodium symport) (cytosol to peroxisome)
   sodium(1+) [cytoplasm] + taurine [cytoplasm] ⇌ sodium(1+) [peroxisome] + taurine [peroxisome]
   Genes: HGNC:11052
Subsystem: Taurine and hypotaurine metabolism

1. dehydroascorbate reductase
   dehydroascorbide(1-) + H+ + NADPH(4-) → L-ascorbate + NADP(3-)  (cytoplasm)
   Genes: HGNC:16065 or HGNC:4330 or HGNC:13312
2. Glutathione dehydrogenase (dehydroascorbate reductase), EC 1.8.5.1
   dehydroascorbide(1-) + 2 glutathionate(1-) → L-ascorbate + glutathione disulfide(2-)  (cytoplasm)
   Genes: HGNC:4330 or HGNC:16065 or HGNC:16065
Subsystem: Ascorbate and aldarate metabolism

1. Tetrahydrobiopterin-4a-carbinolamine dehydratase
   4a-hydroxytetrahydrobiopterin → 6,7-dihydrobiopterin + H2O  (cytoplasm)
   Genes: HGNC:8646
2. 6,7-dihydropteridine reductase, EC 1.5.1.34
   6,7-dihydrobiopterin + H+ + NADH(2-) → NAD(1-) + 5,6,7,8-tetrahydrobiopterin  (cytoplasm)
   Genes: HGNC:9752
Subsystem: Tetrahydrobiopterin

1. decaprenyl synthase, EC 2.5.1.91
   2-trans,6-trans-farnesyl diphosphate(3-) + 7 isopentenyl diphosphate(3-) → all trans Decaprenyl diphosphate + 7 diphosphate(3-)  (cytoplasm)
Subsystem: Polyprenyl Metabolism

1. formate dehydrogenase, EC 1.2.1.2
   formate + NAD(1-) → CO2 + NADH(2-)  (cytoplasm)
   Genes: HGNC:3978
Subsystem: Methane metabolism

1. L-glutamate 5-semialdehyde dehydratase, reversible, mitochondrial
   L-glutamic 5-semialdehyde → 1-pyrroline-5-carboxylate + H2O + H+  (mitochondrion)
Subsystem: Proline Metabolism

1. glycine hydroxymethyltransferase, reversible, EC 2.1.2.1
   L-serine + (6S)-5,6,7,8-tetrahydrofolate(2-) ⇌ glycine + H2O + (6R)-5,10-methylenetetrahydrofolate(2-)  (cytoplasm)
   Genes: HGNC:10850
2. glycerate kinase, EC 2.7.1.165, 2.7.1.31
   ATP(4-) + D-glycerate → 2-phosphonato-D-glycerate(3-) + ADP(3-) + H+  (cytoplasm)
Subsystem: Glycine and Serine Metabolism

1. Glycolate dehydrogenase (NADP), EC 1.1.1.79
   glyoxylate + H+ + NADPH(4-) → glycolate + NADP(3-)  (cytoplasm)
   Genes: HGNC:4570
Subsystem: Glyoxylate Metabolism

1. carboxylic acid dissociation
   CO2 + H2O ⇌ H+ + hydrogencarbonate  (cytoplasm)
   Genes: HGNC:1368 or HGNC:1371 or HGNC:1372 or HGNC:1373 or HGNC:1374 or HGNC:1375 or HGNC:1380 or HGNC:1381 or HGNC:1383 or HGNC:14914
Subsystem: Nitrogen metabolism

1. Itaconate--CoA ligase (GDP-forming), mitochondrial, EC 6.2.1.4
   coenzyme A(4-) + GTP(4-) + itaconate(2-) ⇌ GDP(3-) + itaconyl-CoA(5-) + phosphate  (mitochondrion)
   Genes: HGNC:11449 and HGNC:11450
2. Itaconate--CoA ligase (ADP-forming), mitochondrial, EC 6.2.1.5
   ATP(4-) + coenzyme A(4-) + itaconate(2-) ⇌ ADP(3-) + itaconyl-CoA(5-) + phosphate  (mitochondrion)
   Genes: HGNC:11448 and HGNC:11449
Subsystem: C5-Branched dibasic acid metabolism

1. malic enzyme (NADP), EC 1.1.1.40
   (S)-malate(2-) + NADP(3-) → CO2 + NADPH(4-) + pyruvate  (cytoplasm)
   Genes: HGNC:6983
2. inorganic diphosphatase, EC 3.6.1.1
   H2O + diphosphate(3-) → H+ + 2 phosphate  (cytoplasm)
   Genes: HGNC:30042 or HGNC:9226
Subsystem: Anaplerotic Reactions

1. methionine synthase, EC 2.1.1.13
   5-methyltetrahydrofolate(2-) + L-homocysteine → H+ + L-methionine + (6S)-5,6,7,8-tetrahydrofolate(2-)  (cytoplasm)
   Genes: HGNC:7468
2. methionine adenosyltransferase, EC 2.5.1.6
   ATP(4-) + H2O + L-methionine → S-adenosyl-L-methionine + phosphate + diphosphate(3-)  (cytoplasm)
   Genes: HGNC:6903 or (HGNC:6904 and HGNC:6905)
Subsystem: Methionine Metabolism

1. L-Phenylalanine,tetrahydrobiopterin:oxygen oxidoreductase (4-hydroxylating)
   dioxygen + L-phenylalanine + 5,6,7,8-tetrahydrobiopterin → 4a-hydroxytetrahydrobiopterin + L-tyrosine  (cytoplasm)
   Genes: HGNC:8582
Subsystem: Tyr, Phe, Trp Biosynthesis

1. phosphopantothenate-cysteine ligase, EC 6.3.2, 6.3.2.5
   (R)-4'-phosphonatopantothenate(3-) + ATP(4-) + L-cysteine → N-[(R)-4-phosphonatopantothenoyl]-L-cysteinate(3-) + AMP(2-) + H+ + diphosphate(3-)  (cytoplasm)
   Genes: HGNC:25686
Subsystem: CoA Biosynthesis

1. Peroxidase (multiple substrates), EC 1.11.1.21, 1.11.1.6, 1.11.1.7
   hydrogen peroxide + methanol → formaldehyde + 2 H2O  (cytoplasm)
   Genes: HGNC:16753 or HGNC:3423
Subsystem: Redox Metabolism

1. Previtamin D3 formation
   cholesta-5,7-dien-3beta-ol ⇌ Previtamin D3  (cytoplasm)
2. Vitamin D3 formation
   Previtamin D3 ⇌ calciol  (cytoplasm)
Subsystem: Vitamin D

1. RE2240, EC 1.14.13.126
   calcidiol + H+ + NADPH(4-) + dioxygen → (24R)-24,25-dihydroxycalciol + H2O + NADP(3-)  (cytoplasm)
2. 1-alpha hydroxylation of 25-hydroxy vitamin D
   calcidiol + H+ + NADPH(4-) + dioxygen → calcitriol + H2O + NADP(3-)  (cytoplasm)
   Genes: HGNC:2606
Subsystem: VITAMIN D METABOLISM

1. RE2677
   N-acylsphingosine + UDP-D-galactose(2-) → N-acyl-beta-D-galactosylsphingosine + H+ + UDP(3-)  (cytoplasm)
2. RE2680
   D-glucosyl-N-acylsphingosine + UDP-D-galactose(2-) → beta-D-galactosyl-(1->4)-beta-D-glucosyl-(1<->1)-N-acylsphingosine + H+ + UDP(3-)  (cytoplasm)
Subsystem: Glycosphingolipid metabolism

1. hydrolysis of Leucylleucine in the small intestine for cellular uptake, EC 3.4.13
   H2O + Leucylleucine ⇌ 2 L-leucine  (cytoplasm)
   Genes: HGNC:18449
Subsystem: Alternate Carbon and Nitrogen source, Dipeptide Metabolism

1. ferroxidase, EC 1.16.3.1
   4 iron(2+) + 4 H+ + dioxygen → 4 iron(3+) + 2 H2O  (cytoplasm)
   Genes: HGNC:4866
Subsystem: Porphyrin and chlorophyll metabolism

1. Phosphate transporter, peroxisome
   phosphate [cytoplasm] ⇌ phosphate [peroxisome]
Subsystem: Transport, Glycosomal

1. pyruvate peroxisomal transport via proton symport
   H+ [cytoplasm] + pyruvate [cytoplasm] ⇌ H+ [peroxisome] + pyruvate [peroxisome]
   Genes: HGNC:10922 or HGNC:10928
Subsystem: D-Alanine metabolism